bin.2 (chinnyy/Gapseq_sponge_MAGs): Transport, extracellular
Organism: an organism or community that the file does not name
13 reactions and 3 genes.
The model file names no subsystems; reactions are grouped by the subsystem or pathway that their identifiers have in BiGG, VMH, KEGG or MetaCyc, so a group may be only a fragment of its pathway.

1. maltotetraose transport via ABC system (periplasm) (rxn08877_c0), EC 3.6.3.18, 7.5.2.1
   H2O [cytosol] + ATP [cytosol] + Maltotetraose [extracellular space] -> H+ [cytosol] + Phosphate [cytosol] + ADP [cytosol] + Maltotetraose [cytosol]
   Genes: contig_16_582957_583577 or contig_16_987316_988056
   MetaNetX MNXR101360

2. maltose transport in via proton symport (rxn09673_c0)
   Maltose [extracellular space] + H+ [extracellular space] <-> H+ [cytosol] + Maltose [cytosol]
   Genes: contig_16_1349512_1348835 or contig_16_987316_988056 or contig_16_582957_583577
   MetaNetX MNXR101365

3. H2Ot5 (rxn05319_c0)
   H2O [extracellular space] <-> H2O [cytosol]
   MetaNetX MNXR98641

4. Ammonia transport via diffusion (rxn05466_c0)
   NH3 [extracellular space] <-> NH3 [cytosol]
   MetaNetX MNXR101950

5. CO2 transporter via diffusion (rxn05467_c0)
   CO2 [extracellular space] <-> CO2 [cytosol]
   MetaNetX MNXR96810

6. O2 transport via diffusion (rxn05468_c0)
   O2 [extracellular space] <-> O2 [cytosol]
   MetaNetX MNXR102090

7. Urea transport via facilitate diffusion (rxn05667_c0)
   Urea [extracellular space] <-> Urea [cytosol]
   MetaNetX MNXR105156

8. ethanol transport via diffusion (extracellular to periplasm) (rxn08428_c0)
   Ethanol [cytosol] <-> Ethanol [extracellular space]
   MetaNetX MNXR97980

9. hydrogen peroxide transport via diffusion (external) (rxn08685_c0)
   H2O2 [cytosol] <-> H2O2 [extracellular space]
   MetaNetX MNXR98640

10. h2s transport (periplasm) (rxn08689_c0)
   H+ [cytosol] + H2S [cytosol] <-> H+ [extracellular space] + H2S [extracellular space]
   MetaNetX MNXR100494

11. CO transporter via diffusion (rxn10480_c0)
   H+ [extracellular space] + CO [cytosol] <-> H+ [cytosol] + CO [extracellular space]
   MetaNetX MNXR96863

12. Methanol diffusion (rxn10570_c0)
   Methanol [extracellular space] <-> Methanol [cytosol]
   MetaNetX MNXR101464

13. Pantothenate sodium symporter (periplasm) (rxn09165_c0)
   Na+ [extracellular space] + PAN [extracellular space] <-> Na+ [cytosol] + PAN [cytosol]
   MetaNetX MNXR103054

Genes: contig_16_582957_583577, contig_16_987316_988056, contig_16_1349512_1348835